Organism: Saccharomyces cerevisiae
Category: Metabolite Pathway / Metabolic

Summary:
The biosynthesis of cardiolipin (CL) begins in the endoplasmic reticulum. Glycerone phosphate interacts with an NADPH resulting in the release of NADP and glycerol 3-phosphate. Glycerol 3-phosphate reacts with glycerol-3-phosphate O-acyltransferase resulting in the release of 1-acyl-sn-glycerol 3-phosphate (lysophosphatidic acid or LysoPA). The resulting compound reacts with an acyl-CoA via lysophosphatidate acyltransferase, resulting in the release of a phosphatidic acid (PA or 1,2-diacyl-sn-glycerol 3-phosphate). Phosphatidic acid is transported to the mitochondrial outer membrane. Once in, it gets transported into the mitochondrial inner membrane. The phosphatidic acid reacts with cytidine triphosphate through a phosphatidate cytidyltransferase resulting in the release of a CDP-diacylglycerol (CDP-DG). The resulting compound reacts with a glycerol 3-phosphate through a CDP-diacylglycerol-glycerol-3-phosphate 3-phosphatidyltransferase resulting in the release of cytidine monophosphate and phosphatidylglycerophosphate (PGP). PGP reacts with phosphatidylglycerophosphatase GEP4 resulting in the release of phosphatidylglycerol (PG). PG reacts with a CDP-DG through a cardiolipin synthase resulting in the release of CL and cytidine monophosphate. Cardiolipin remodelling begins with the removal of an acyl chain to form 1-monolysocardiolipin (1-MLCL) via the lipase Cld1p. This is followed by the enzyme Taz1p transferring an acyl chain from a phospholipid (e.g. phosphatidylcholine) to reform cardiolipin.

Proteins:
Glycerol-3-phosphate O-acyltransferase 2 (GPT2, P36148); Glycerol-3-phosphate O-acyltransferase 1 (SCT1, P32784); acyl-CoA:lyso-phospholipid acyltransferase (ALE1, Q08548); Probable 1-acyl-sn-glycerol-3-phosphate acyltransferase (SLC1, P33333); Lipase 4 (TGL4, P36165); Lysophosphatidic acid:oleoyl-CoA acyltransferase 1 (LOA1, Q06508); Lipase 5 (TGL5, Q12043); CDP-diacylglycerol--glycerol-3-phosphate 3-phosphatidyltransferase (PGS1, P25578); Phosphatidate cytidylyltransferase, mitochondrial (TAM41, P53230); Phosphatidylglycerophosphatase GEP4, mitochondrial (GEP4, P38812); Protein UPS1, mitochondrial (UPS1, Q05776); Mitochondrial distribution and morphology protein 34 (MDM34, P53083); Phosphatidate cytidylyltransferase (CDS1, P38221); Mitochondrial distribution and morphology protein 35 (MDM35, O60200); Maintenance of mitochondrial morphology protein 1 (MMM1, P41800); Mitochondrial distribution and morphology protein 10 (MDM10, P18409); Mitochondrial distribution and morphology protein 12 (MDM12, Q92328); Cardiolipin synthase (CMP-forming) (CRD1, Q07560); lipase Cldp1 (CENPK1137D_3078, N1P9W4); transacylase Taz1p (CENPK1137D_1833, N1NWI7)

Metabolites:
(2E)-Hexadecenoyl-CoA; 1-MLCL(0:0/16:0/16:0/16:0); 1-palmitoylglycerol 3-phosphate; 2-MLCL(16:0/16:0/16:0/0:0); CDP-DG(14:1(11Z)/14:1(11Z)); CDP-DG(14:1(9Z)/22:0); CL(14:1(11Z)/14:1(11Z)/14:1(9Z)/22:0); Coenzyme A; Cytidine monophosphate; Cytidine triphosphate; Glycerol 3-phosphate; Glycerone phosphate; Hydrogen Ion; NADP; NADPH; PA(14:1(11Z)/14:1(11Z)); PG(16:0/16:0); PGP(16:0/16:0); Palmityl-CoA; Phosphate; Pyrophosphate; Water

Reactions:
1. Hydrogen Ion + Glycerone phosphate + NADPH => NADP + Glycerol 3-phosphate
2. (2E)-Hexadecenoyl-CoA + Glycerol 3-phosphate => Coenzyme A + 1-palmitoylglycerol 3-phosphate; enzyme: Glycerol-3-phosphate O-acyltransferase (GPT2, SCT1)
3. Palmityl-CoA + 1-palmitoylglycerol 3-phosphate => Coenzyme A + PA(14:1(11Z)/14:1(11Z)); enzyme: oleoyl-CoA: lysophosphatidate acyltransferase (LOA1, ALE1, TGL4, SLC1, TGL5)
4. Transport: PA(14:1(11Z)/14:1(11Z)) [Mitochondrial Outer Membrane] => PA(14:1(11Z)/14:1(11Z)) [Inner Membrane]; transporter: Ups1/Mdm35p heterodimer (UPS1, MDM35)
5. Transport: PA(14:1(11Z)/14:1(11Z)) [Endoplasmic Reticulum] => PA(14:1(11Z)/14:1(11Z)) [Mitochondrial Outer Membrane]; transporter: ERMES COMPLEX (MMM1, MDM12, MDM10, MDM34)
6. Cytidine triphosphate + PA(14:1(11Z)/14:1(11Z)) + Hydrogen Ion => Pyrophosphate + CDP-DG(14:1(11Z)/14:1(11Z)); enzyme: Phosphatidate cytidylyltransferase (CDS1, TAM41); EC 2.7.7.41
7. CDP-DG(14:1(11Z)/14:1(11Z)) + Glycerol 3-phosphate => Cytidine monophosphate + PGP(16:0/16:0) + Hydrogen Ion; enzyme: CDP-diacylglycerol--glycerol-3-phosphate 3-phosphatidyltransferase (PGS1); EC 2.7.8.5
8. Water + PGP(16:0/16:0) => PG(16:0/16:0) + Phosphate; enzyme: Phosphatidylglycerophosphatase GEP4, mitochondrial (GEP4); EC 3.1.3.27
9. PG(16:0/16:0) + CDP-DG(14:1(9Z)/22:0) => Cytidine monophosphate + Hydrogen Ion + CL(14:1(11Z)/14:1(11Z)/14:1(9Z)/22:0); enzyme: Cardiolipin synthase (CMP-forming) (CRD1); EC 2.7.8.41
10. CL(14:1(11Z)/14:1(11Z)/14:1(9Z)/22:0) => CL(14:1(11Z)/14:1(11Z)/14:1(9Z)/22:0) (the change is not specified)
11. CL(14:1(11Z)/14:1(11Z)/14:1(9Z)/22:0) => 1-MLCL(0:0/16:0/16:0/16:0); enzyme: lipase Cldp1 (CENPK1137D_3078)
12. 1-MLCL(0:0/16:0/16:0/16:0) => 2-MLCL(16:0/16:0/16:0/0:0)
13. 2-MLCL(16:0/16:0/16:0/0:0) => 2-MLCL(16:0/16:0/16:0/0:0) (the change is not specified)
14. 2-MLCL(16:0/16:0/16:0/0:0) => CL(14:1(11Z)/14:1(11Z)/14:1(9Z)/22:0); enzyme: transacylase Taz1p (CENPK1137D_1833)

References:
PMID 8196651, PMID 7961476, PMID 15210723, PMID 7476212, PMID 8789261, PMID 9169874, PMID 11544256, PMID 8196765, PMID 24374639, PMID 7608137, PMID 1332308, PMID 8972579, PMID 8203164

Pathway: Cardiolipin Biosynthesis CL(14:1(11Z)/14:1(11Z)/14:1(9Z)/22:0) (SMP0008490, PW009348)